mit1002_rast_omegga.mdl (wosnat/alteromonas_curation_feb2025): Reactions with no subsystem
Organism: an organism or community that the file does not name
94 reactions and 81 genes.

reaction | equation | compartment | EC | gene rule | PMID
FACOAL160(ISO) | ATP + CoA + fa6 → PPi + AMP + fa6coa | cytosol | 6.2.1.3 | 3251_gene | -
isohexadecanoyl-glycerol-3-phosphate O-acyltransferase | Glycerol-3-phosphate + fa6coa → CoA + 1-isohexadecanoyl-sn-glycerol 3-phosphate | cytosol | 2.3.1.15 | 3918_gene | -
isohexadecanoyl-lipoteichoic acid synthesis (n=24), linked, unsubstituted | 24 CDPglycerol + Diglucosyl-1,2 diisohexadecanoylglycerol ⇌ 24 CMP + 24 H+ + Isohexadecanoyllipoteichoic acid (n=24), linked, unsubstituted | cytosol | 2.7.8.12 | 30_gene | -
isohexadecanoyl-lipoteichoic acid synthesis (n=24), linked, N-acetylglucosamine substituted | 24 UDP-N-acetylglucosamine + Isohexadecanoyllipoteichoic acid (n=24), linked, unsubstituted ⇌ 24 UDP + Isohexadecanoyllipoteichoic acid (n=24), linked, N-acetyl-D-glucosamine | cytosol | 2.7.8.- | 953_gene | -
[Acyl-carrier-protein] acetyltransferase | CoA + Myristoyl-ACP ⇌ Myristoyl-CoA + ACP | cytosol | - | 1663_gene | -
myristoyl-glycerol-3-phosphate O-acyltransferase | Glycerol-3-phosphate + Myristoyl-CoA → CoA + 1-tetradecanoyl-sn-glycerol 3-phosphate | cytosol | 2.3.1.15 | 3918_gene | -
GramNegativeBiomass | 0.0121667 DNA + 0.544167 Protein + 0.191167 mRNA + 0.00160004 CoA + 0.00160004 ACP + 0.00160004 NAD + 0.00160004 NADP + 0.00160004 K+ + 0.00160004 Mg + 0.00160004 fe3 + 0.00160004 Ca2+ + 0.00160004 Cl- + 0.00160004 Co2+ + 0.00160004 Cu2+ + 0.00160004 FAD + 0.00160004 Fe2+ + 0.00160004 Mn2+ + 0.00160004 Sulfate + 0.00160004 Zn2+ + 0.00160004 Pyridoxal phosphate + 0.00160004 Riboflavin + 0.00160004 S-Adenosyl-L-methionine + 0.00160004 10-Formyltetrahydrofolate + 0.00160004 Tetrahydrofolate + 0.00160004 5-Methyltetrahydrofolate + 0.00160004 GSH + 0.00160004 Heme + 0.00160004 Siroheme + 0.00160004 Spermidine + 0.00160004 Putrescine + 0.00160004 TPP + 0.00160004 Ubiquinone-8 + 0.00160004 2-Demethylmenaquinone 8 + 0.00160004 Menaquinone 8 + 0.00160004 Calomide + 0.0248035 Stearoylcardiolipin (B. subtilis) + 0.0248035 Phosphatidylglycerol dioctadecanoyl + 0.0248035 phosphatidylethanolamine dioctadecanoyl + 0.0320793 Lauroyl-KDO2-lipid IV(A) + 0.0320793 Bactoprenyl diphosphate + 0.0320793 Peptidoglycan polymer (n subunits) + 40 ATP + 40 H2O → 0.00160004 apo-ACP + 39.9984 Phosphate + 0.00160004 Dimethylbenzimidazole + 0.00160004 Cobinamide + 0.0320793 Peptidoglycan polymer (n-1 subunits) + 40 ADP + 40 H+ + Biomass | cytosol | - | - | -
Peptidoglycan subunit synthesis | Undecaprenyl-diphospho-N-acetylmuramoyl--N-acetylglucosamine-L-ala-D-glu-meso-2-6-diaminopimeloyl-D-ala-D-ala + Peptidoglycan polymer (n-1 subunits) ⇌ Bactoprenyl diphosphate + Peptidoglycan polymer (n subunits) | cytosol | - | 438_gene and 392_gene | -
isohexadecanoyl-phosphatidate cytidylyltransferase | CTP + 1,2-diisohexadecanoyl-sn-glycerol 3-phosphate → PPi + H+ + CDP-1,2-diisohexadecanoylglycerol | cytosol | 2.7.7.41 | 983_gene | -
Methyltransferase | S-Adenosyl-L-methionine + Tetrahydropteroyltri-L-glutamate → S-Adenosyl-homocysteine + H+ + 5-Methyltetrahydropteroyltri-L-glutamate | cytosol | 2.1.1.- | 2265_gene | -
Gly-Phe aminopeptidase | H2O + Gly-Phe ⇌ Glycine + L-Phenylalanine | cytosol | 3.4.11.2 | 3178_gene or 1948_gene or 1614_gene or 1614_gene | -
aminopeptidase | H2O + L-alanylglycine ⇌ Glycine + L-Alanine | cytosol | 3.4.13.18 | 3178_gene or 1948_gene or 1614_gene or 1614_gene | -
Gly-Try aminopeptidase | H2O + Gly-Tyr ⇌ Glycine + L-Tyrosine | cytosol | 3.4.11.2 | 3178_gene or 1948_gene or 1614_gene or 1614_gene | -
aminopeptidase | H2O + Gly-Gln ⇌ Glycine + L-Glutamine | cytosol | 3.4.13.18 | 3178_gene or 1948_gene or 1614_gene or 1614_gene | -
Gly-Cys aminopeptidase | H2O + Gly-Cys ⇌ Glycine + L-Cysteine | cytosol | 3.4.11.2 | 3178_gene or 1948_gene or 1614_gene or 1614_gene | -
Protein synthesis (B. subtilis) | 0.388589 L-Glutamate + 27.685 H2O + 35.595 ATP + 0.904338 Glycine + 0.759012 L-Alanine + 0.506271 L-Lysine + 0.356206 L-Aspartate + 0.437557 L-Arginine + 0.388589 L-Glutamine + 0.318295 L-Serine + 0.226677 L-Methionine + 0.0837204 L-Tryptophan + 0.274066 L-Phenylalanine + 0.21404 L-Tyrosine + 0.135058 L-Cysteine + 0.665814 L-Leucine + 0.140587 L-Histidine + 0.326983 L-Proline + 0.356206 L-Asparagine + 0.624744 L-Valine + 0.374372 L-Threonine + 0.428869 L-Isoleucine → Protein + 35.595 ADP + 35.595 Phosphate + 35.595 H+ | cytosol | - | 375_gene and 370_gene and 372_gene and 369_gene and 367_gene and 373_gene and 1572_gene and 561_gene and 560_gene and 2655_gene and 366_gene and 374_gene and 1159_gene and 1702_gene and 1268_gene and 365_gene and 1100_gene and 978_gene and 1182_gene and 51_gene and 1271_gene and 3546_gene and 793_gene and 1540_gene and 50_gene and 994_gene and 368_gene and 1660_gene and 1354_gene and 792_gene and 371_gene and 1538_gene and 1541_gene and 1289_gene and 1571_gene and 2406_gene | -
Gly-Leu aminopeptidase | H2O + Gly-Leu ⇌ Glycine + L-Leucine | cytosol | 3.4.11.2 | 3178_gene or 1948_gene or 1614_gene or 1614_gene | -
aminopeptidase | H2O + Gly-Met ⇌ Glycine + L-Methionine | cytosol | 3.4.13.18 | 3178_gene or 1948_gene or 1614_gene or 1614_gene | -
methionyl aminopeptidase | H2O + gly-asn-L ⇌ Glycine + L-Asparagine | cytosol | - | 3178_gene or 1948_gene or 1614_gene or 1614_gene | -
methionyl aminopeptidase | H2O + H+ + met-L-ala-L ⇌ L-Alanine + L-Methionine | cytosol | - | 3178_gene or 1948_gene or 1614_gene or 1614_gene | -
methionyl aminopeptidase | H2O + ala-L-Thr-L ⇌ L-Alanine + L-Threonine | cytosol | - | 3178_gene or 1948_gene or 1614_gene or 1614_gene | -
aminopeptidase | H2O + Ala-Gln ⇌ L-Alanine + L-Glutamine | cytosol | 3.4.13.18 | 3178_gene or 1948_gene | -
methionyl aminopeptidase | H2O + ala-L-glu-L ⇌ L-Glutamate + L-Alanine | cytosol | - | 3178_gene or 1948_gene or 1614_gene or 1614_gene | -
gamma-glutamyltranspeptidase family protein | L-Glutamate + H+ + L-3-Cyanoalanine → H2O + CO2 + gamma-Glutamyl-3-aminopropiononitrile | cytosol | 2.3.2.2 | 402_gene | -
aminopeptidase | H2O + ala-L-asp-L ⇌ L-Alanine + L-Aspartate | cytosol | 3.4.13.18 | 3178_gene or 1948_gene or 1614_gene or 1614_gene | -
aminopeptidase | H2O + Ala-His ⇌ L-Alanine + L-Histidine | cytosol | 3.4.13.18 | 3178_gene or 1948_gene or 1614_gene or 1614_gene | -
L-phenylalanine,tetrahydrobiopterin:oxygen oxidoreductase(4-hydroxylating) | O2 + L-Phenylalanine + Tetrahydrobiopterin → L-Tyrosine + 4a-Hydroxytetrahydrobiopterin | cytosol | 1.14.16.1 | 1115_gene | -
4a-hydroxytetrahydrobiopterin hydro-lyase | 4a-Hydroxytetrahydrobiopterin ⇌ H2O + Dihydrobiopterin | cytosol | 4.2.1.96 | 1694_gene | -
5-methyl-3-hydroxy-hexanoyl-ACP hydro-lyase | 5-methyl-3-hydroxy-hexanoyl-ACP ⇌ H2O + 5-methyl-trans-hex-2-enoyl-ACP | cytosol | 4.2.1.0 | 988_gene | -
7-methyl-3-hydroxy-octanoyl-ACP hydro-lyase | 7-methyl-3-hydroxy-octanoyl-ACP ⇌ H2O + 7-methyl-trans-oct-2-enoyl-ACP | cytosol | 4.2.1.0 | 988_gene | -
UTP:pyruvate 2-O-phosphotransferase | Pyruvate + UTP → UDP + Phosphoenolpyruvate + H+ | cytosol | 2.7.1.40 | 2326_gene | -
methionyl aminopeptidase | H2O + gly-pro-L → Glycine + L-Proline | cytosol | - | 3178_gene or 1948_gene or 1614_gene or 1614_gene | -
proline oxidase | L-Proline + Ubiquinone-8 → H+ + 1-Pyrroline-5-carboxylate + Ubiquinol-8 | cytosol | 1.5.1.2 | 617_gene | -
FACOAL150(anteiso) | ATP + CoA + fa4 → PPi + AMP + fa4coa | cytosol | 6.2.1.3 | 3251_gene | -
anteisopentadecanoyl-glycerol-3-phosphate O-acyltransferase | Glycerol-3-phosphate + fa4coa → CoA + 1-anteisopentadecanoyl-sn-glycerol 3-phosphate | cytosol | 2.3.1.15 | 3918_gene | -
isotetradecanoyl-phosphatidate cytidylyltransferase | CTP + 1,2-diisotetradecanoyl-sn-glycerol 3-phosphate → PPi + H+ + CDP-1,2-diisotetradecanoylglycerol | cytosol | 2.7.7.41 | 983_gene | -
isoheptadecanoyl-lipoteichoic acid synthesis (n=24), linked, unsubstituted | 24 CDPglycerol + Diglucosyl-1,2 diisoheptadecanoylglycerol ⇌ 24 CMP + 24 H+ + Isoheptadecanoyllipoteichoic acid (n=24), linked, unsubstituted | cytosol | 2.7.8.12 | 30_gene | -
Acetyl-CoA:carbon-dioxide ligase (ADP-forming) | Acetyl-CoA + Carboxybiotin-carboxyl-carrier protein → Malonyl-CoA + Holo-[carboxylase] | cytosol | 6.4.1.2 | 993_gene | -
stearoyl-lipoteichoic acid synthesis (n=24), linked, unsubstituted | 24 CDPglycerol + Diglucosyl-1,2 distearoylglycerol ⇌ 24 CMP + 24 H+ + Stearoyllipoteichoic acid (n=24), linked, unsubstituted | cytosol | 2.7.8.12 | 30_gene | -
stearoyl-lipoteichoic acid synthesis (n=24), linked, N-acetylglucosamine substituted | 24 UDP-N-acetylglucosamine + Stearoyllipoteichoic acid (n=24), linked, unsubstituted ⇌ 24 UDP + Stearoyllipoteichoic acid (n=24), linked, N-acetyl-D-glucosamine | cytosol | 2.7.8.- | 953_gene | -
11-methyl-3-hydroxy-dodecanoyl-ACP hydro-lyase | 11-methyl-3-hydroxy-dodecanoyl-ACP ⇌ H2O + 11-methyl-trans-dodec-2-enoyl-ACP | cytosol | 4.2.1.0 | 988_gene | -
14-methyl-3-hydroxy-hexa-decanoyl-ACP hydro-lyase | 14-methyl-3-hydroxy-hexa-decanoyl-ACP ⇌ H2O + 14-methyl-trans-hexa-dec-2-enoyl-ACP | cytosol | 4.2.1.0 | 988_gene | -
aldehyde dehydrogenase (aminoacetaldehyde, NAD) | H2O + NAD + Aminoacetaldehyde → NADH + Glycine + 2 H+ | cytosol | - | 517_gene | -
aminopeptidase | H2O + Ala-Leu → L-Alanine + L-Leucine | cytosol | 3.4.13.18 | 3178_gene or 1948_gene or 1614_gene or 1614_gene | -
isotetradecanoyl-lipoteichoic acid synthesis (n=24), linked, unsubstituted | 24 CDPglycerol + Diglucosyl-1,2 diisotetradecanoylglycerol ⇌ 24 CMP + 24 H+ + Isotetradecanoyllipoteichoic acid (n=24), linked, unsubstituted | cytosol | 2.7.8.12 | 30_gene | -
isotetradecanoyl-lipoteichoic acid synthesis (n=24), linked, N-acetylglucosamine substituted | 24 UDP-N-acetylglucosamine + Isotetradecanoyllipoteichoic acid (n=24), linked, unsubstituted ⇌ 24 UDP + Isotetradecanoyllipoteichoic acid (n=24), linked, N-acetyl-D-glucosamine | cytosol | 2.7.8.- | 953_gene | -
CTP:pyruvate 2-O-phosphotransferase | Pyruvate + CTP → Phosphoenolpyruvate + H+ + CDP | cytosol | 2.7.1.40 | 2326_gene | -
15-methyl-3-hydroxy-hexa-decanoyl-ACP hydro-lyase | 15-methyl-3-hydroxy-hexa-decanoyl-ACP ⇌ H2O + 15-methyl-trans-hexa-dec-2-enoyl-ACP | cytosol | 4.2.1.0 | 988_gene | -
FACOAL170(anteiso) | ATP + CoA + fa12 → PPi + AMP + fa12coa | cytosol | 6.2.1.3 | 3251_gene | -
anteisoheptadecanoyl-glycerol-3-phosphate O-acyltransferase | Glycerol-3-phosphate + fa12coa → CoA + 1-anteisoheptadecanoyl-sn-glycerol 3-phosphate | cytosol | 2.3.1.15 | 3918_gene | -
anteisopentadecanoyl-phosphatidate cytidylyltransferase | CTP + 1,2-dianteisopentadecanoyl-sn-glycerol 3-phosphate → PPi + H+ + CDP-1,2-dianteisopentadecanoylglycerol | cytosol | 2.7.7.41 | 983_gene | -
NADH:hydrogen-peroxide oxidoreductase | NADH + H2O2 + H+ → 2 H2O + NAD | cytosol | 1.11.1.1 | 1711_gene and 1710_gene | -
anteisoheptadecanoyl-phosphatidate cytidylyltransferase | CTP + 1,2-dianteisoheptadecanoyl-sn-glycerol 3-phosphate → PPi + H+ + CDP-1,2-dianteisoheptadecanoylglycerol | cytosol | 2.7.7.41 | 983_gene | -
10-methyl-3-hydroxy-dodecanoyl-ACP hydro-lyase | 10-methyl-3-hydroxy-dodecanoyl-ACP ⇌ H2O + 10-methyl-trans-dodec-2-enoyl-ACP | cytosol | 4.2.1.0 | 988_gene | -
3-Oxooctodecanoyl-ACP:malonyl-[acyl-carrier-protein] C-acyltransferase (decarboxylating) | hexadecanoyl-acp + Malonyl-acyl-carrierprotein- → CO2 + ACP + 3-Oxooctodecanoyl-ACP | cytosol | 2.3.1.0 | 1666_gene | -
3-Hydroxyoctodecanoyl-ACP:NADP+ oxidoreductase | NADPH + H+ + 3-Oxooctodecanoyl-ACP ⇌ NADP + 3-Hydroxyoctodecanoyl-ACP | cytosol | 1.1.1.0 | 1664_gene | -
trans-Octodec-2-enoyl-ACP hydro-lyase | 3-Hydroxyoctodecanoyl-ACP ⇌ H2O + trans-Octodec-2-enoyl-ACP | cytosol | 4.2.1.0 | 988_gene | -
anteisopentadecanoyl-lipoteichoic acid synthesis (n=24), linked, unsubstituted | 24 CDPglycerol + Diglucosyl-1,2 dianteisopentadecanoylglycerol ⇌ 24 CMP + 24 H+ + Anteisopentadecanoyllipoteichoic acid (n=24), linked, unsubstituted | cytosol | 2.7.8.12 | 30_gene | -
anteisopentadecanoyl-lipoteichoic acid synthesis (n=24), linked, N-acetylglucosamine substituted | 24 UDP-N-acetylglucosamine + Anteisopentadecanoyllipoteichoic acid (n=24), linked, unsubstituted ⇌ 24 UDP + Anteisopentadecanoyllipoteichoic acid (n=24), linked, N-acetyl-D-glucosamine | cytosol | 2.7.8.- | 953_gene | -
anteisoheptadecanoyl-lipoteichoic acid synthesis (n=24), linked, unsubstituted | 24 CDPglycerol + Diglucosyl-1,2 dianteisoheptadecanoylglycerol ⇌ 24 CMP + 24 H+ + Anteisoheptadecanoyllipoteichoic acid (n=24), linked, unsubstituted | cytosol | 2.7.8.12 | 30_gene | -
DNA synthesis | 0.516638 dATP + 0.516638 dGTP + 0.516638 dCTP + 0.516638 TTP → DNA + 2.06655 PPi | cytosol | - | 1627_gene and 1843_gene and 992_gene and 1381_gene and 1380_gene and 3249_gene and 184_gene and 0_gene and 1_gene and 1637_gene and 3_gene and 1670_gene | -
FACOAL140(ISO) | ATP + CoA + fa1 → PPi + AMP + fa1coa | cytosol | 6.2.1.3 | 3251_gene | -
isotetradecanoyl-glycerol-3-phosphate O-acyltransferase | Glycerol-3-phosphate + fa1coa → CoA + 1-isotetradecanoyl-sn-glycerol 3-phosphate | cytosol | 2.3.1.15 | 3918_gene | -
glycerol-3-phosphate: acyl-coa acyltransferase (16:0) | H+ + Glycerol-3-phosphate + Palmitoyl-CoA → CoA + 1-hexadecanoyl-sn-glycerol 3-phosphate | cytosol | 2.3.1.15 | 3918_gene | -
FACOAL170(ISO) | ATP + CoA + fa11 → PPi + AMP + fa11coa | cytosol | 6.2.1.3 | 3251_gene | -
isoheptadecanoyl-glycerol-3-phosphate O-acyltransferase | Glycerol-3-phosphate + fa11coa → CoA + 1-isoheptadecanoyl-sn-glycerol 3-phosphate | cytosol | 2.3.1.15 | 3918_gene | -
isopentadecanoyl-lipoteichoic acid synthesis (n=24), linked, unsubstituted | 24 CDPglycerol + Diglucosyl-1,2 diisopentadecanoylglycerol ⇌ 24 CMP + 24 H+ + Isopentadecanoyllipoteichoic acid (n=24), linked, unsubstituted | cytosol | 2.7.8.12 | 30_gene | -
isopentadecanoyl-lipoteichoic acid synthesis (n=24), linked, N-acetylglucosamine substituted | 24 UDP-N-acetylglucosamine + Isopentadecanoyllipoteichoic acid (n=24), linked, unsubstituted ⇌ 24 UDP + Isopentadecanoyllipoteichoic acid (n=24), linked, N-acetyl-D-glucosamine | cytosol | 2.7.8.- | 953_gene | -
4-methyl-3-hydroxy-hexanoyl-ACP hydro-lyase | 4-methyl-3-hydroxy-hexanoyl-ACP ⇌ H2O + 4-methyl-trans-hex-2-enoyl-ACP | cytosol | 4.2.1.0 | 988_gene | -
FACOAL150(ISO) | ATP + CoA + fa3 → PPi + AMP + fa3coa | cytosol | 6.2.1.3 | 3251_gene | -
isopentadecanoyl-glycerol-3-phosphate O-acyltransferase | Glycerol-3-phosphate + fa3coa → CoA + 1-isopentadecanoyl-sn-glycerol 3-phosphate | cytosol | 2.3.1.15 | 3918_gene | -
isopentadecanoyl-phosphatidate cytidylyltransferase | CTP + 1,2-diisopentadecanoyl-sn-glycerol 3-phosphate → PPi + H+ + CDP-1,2-diisopentadecanoylglycerol | cytosol | 2.7.7.41 | 983_gene | -
myristoyl-lipoteichoic acid synthesis (n=24), linked, unsubstituted | 24 CDPglycerol + Diglucosyl-1,2 dimyristoylglycerol ⇌ 24 CMP + 24 H+ + Myristoyllipoteichoic acid (n=24), linked, unsubstituted | cytosol | 2.7.8.12 | 30_gene | -
myristoyl-lipoteichoic acid synthesis (n=24), linked, N-acetylglucosamine substituted | 24 UDP-N-acetylglucosamine + Myristoyllipoteichoic acid (n=24), linked, unsubstituted ⇌ 24 UDP + Myristoyllipoteichoic acid (n=24), linked, N-acetyl-D-glucosamine | cytosol | 2.7.8.- | 953_gene | -
1,4-alpha-glucan-branching enzyme | Phosphate + Glycogen ⇌ Glucose-1-phosphate + glycogen(n-1) | cytosol | - | 1473_gene | -
CDP-glycerol:poly(glycerophosphate) glycerophosphotransferase | 45 CDPglycerol + N-Acetyl-beta-D-mannosaminyl-1,4-N-acetyl-D- glucosaminyldiphosphoundecaprenol ⇌ 45 CMP + 45 H+ + Prenol-45n teichoic acid | cytosol | 2.7.8.12 | 30_gene | -
mRNA synthesis | 0.524496 ATP + 0.644609 GTP + 0.400378 CTP + 0.432409 UTP → mRNA + 2.00189 PPi | cytosol | - | 2457_gene and 1698_gene | -
palmitoyl-lipoteichoic acid synthesis (n=24), linked, unsubstituted | 24 CDPglycerol + Diglucosyl-1,2 dipalmitoylglycerol ⇌ 24 CMP + 24 H+ + Palmitoyllipoteichoic acid (n=24), linked, unsubstituted | cytosol | 2.7.8.12 | 30_gene | -
palmitoyl-lipoteichoic acid synthesis (n=24), linked, N-acetylglucosamine substituted | 24 UDP-N-acetylglucosamine + Palmitoyllipoteichoic acid (n=24), linked, unsubstituted ⇌ 24 UDP + Palmitoyllipoteichoic acid (n=24), linked, N-acetyl-D-glucosamine | cytosol | 2.7.8.- | 953_gene | -
protein-dithiol:NADP+ oxidoreductase | NADP + Protein dithiol ⇌ NADPH + H+ + Protein disulfide | cytosol | 1.8.1.8 | 3818_gene | -
isoheptadecanoyl-phosphatidate cytidylyltransferase | CTP + 1,2-diisoheptadecanoyl-sn-glycerol 3-phosphate → PPi + H+ + CDP-1,2-diisoheptadecanoylglycerol | cytosol | 2.7.7.41 | 983_gene | -
Ferredoxin:NADP+ oxidoreductase | NADPH + 2 Oxidizedferredoxin → NADP + H+ + 2 Reducedferredoxin | cytosol | 1.18.1.2 | 2566_gene | -
trans,trans,cis-geranylgeranyl-diphosphate:isopentenyl-diphosphategeranylgeranylcistransferase | Isopentenyldiphosphate + trans,trans,cis-Geranylgeranyl diphosphate → PPi + H+ + ditrans,dicis-Pentaprenyl diphosphate | cytosol | 2.5.1.31, 2.5.1.- | 982_gene | -
ditrans,dicis-pentaprenyl-diphosphate:isopentenyl-diphosphatepentaprenylcistransferase | Isopentenyldiphosphate + ditrans,dicis-Pentaprenyl diphosphate → PPi + H+ + ditrans,tricis-Hexaprenyl diphosphate | cytosol | 2.5.1.31, 2.5.1.- | 982_gene | -
ditrans,tricis-hexaprenyl-diphosphate:isopentenyl-diphosphatehexaprenylcistransferase | Isopentenyldiphosphate + ditrans,tricis-Hexaprenyl diphosphate → PPi + H+ + ditrans,tetracis-Heptaprenyl diphosphate | cytosol | 2.5.1.31, 2.5.1.- | 982_gene | -
ditrans,tetracis-heptaprenyl-diphosphate:isopentenyl-diphosphateheptaprenylcistransferase | Isopentenyldiphosphate + ditrans,tetracis-Heptaprenyl diphosphate → PPi + H+ + ditrans,pentacis-Octaprenyl diphosphate | cytosol | 2.5.1.31, 2.5.1.- | 982_gene | -
ditrans,pentacis-octaprenyl-diphosphate:isopentenyl-diphosphateoctaprenylcistransferase | Isopentenyldiphosphate + ditrans,pentacis-Octaprenyl diphosphate → PPi + H+ + ditrans,hexacis-Nonaprenyl diphosphate | cytosol | 2.5.1.31, 2.5.1.- | 982_gene | -
ditrans,hexacis-nonaprenyl-diphosphate:isopentenyl-diphosphatenonaprenylcistransferase | Isopentenyldiphosphate + ditrans,hexacis-Nonaprenyl diphosphate → PPi + H+ + all trans Decaprenyl diphosphate | cytosol | 2.5.1.31, 2.5.1.- | 982_gene | -
di-trans,poly-cis-decaprenyl-diphosphate:isopentenyl-diphosphate undecaprenylcistransferase | Isopentenyldiphosphate + all trans Decaprenyl diphosphate → PPi + H+ + Bactoprenyl diphosphate | cytosol | 2.5.1.31, 2.5.1.- | 982_gene | -
Flavodoxin--NADP(+) reductase | NADP + H+ + Reduced-flavodoxins ⇌ NADPH + Oxidized-flavodoxins | cytosol | 1.18.1.2, 1.19.1.1 | 2566_gene and 259_gene | -
Knallgas reaction | O2 + 2 H2 → 2 H2O | cytosol | - | 265_gene and 266_gene | -
rxn04132 | H2O + 5-Hydroxyisourate → CO2 + H+ + (R)-Allantoin | cytosol | - | - | -
rxn04133 | H2O + 5-Hydroxyisourate → CO2 + H+ + Allantoin | cytosol | - | - | -
RXN-13329 | NH3 + Glyoxalate → H2O + Iminoglycine | cytosol | - | - | -

Genes: 3251_gene, 30_gene, 1663_gene, 3918_gene, 983_gene, 2265_gene, 3178_gene, 1948_gene, 1614_gene, 988_gene, 2326_gene, 953_gene, 1664_gene, 982_gene, 993_gene, 517_gene, 375_gene, 370_gene, 372_gene, 369_gene, 367_gene, 373_gene, 1572_gene, 561_gene, 560_gene, 2655_gene, 366_gene, 374_gene, 1159_gene, 1702_gene, 1268_gene, 365_gene, 1100_gene, 978_gene, 1182_gene, 51_gene, 1271_gene, 3546_gene, 793_gene, 1540_gene, 50_gene, 994_gene, 368_gene, 1660_gene, 1354_gene, 792_gene, 371_gene, 1538_gene, 1541_gene, 1289_gene, 1571_gene, 2406_gene, 1711_gene, 1710_gene, 402_gene, 1666_gene, 1627_gene, 1843_gene, 992_gene, 1381_gene, 1380_gene, 3249_gene, 184_gene, 0_gene, 1_gene, 1637_gene, 3_gene, 1670_gene, 1115_gene, 1694_gene, 1473_gene, 438_gene, 392_gene, 2457_gene, 1698_gene, 3818_gene, 2566_gene, 617_gene, 259_gene, 265_gene, 266_gene